Pathway: Bacterial secretion system - Prochlorococcus marinus NATL1A
KEGG pathway pme03070
Organism: Prochlorococcus marinus NATL1A (Prokaryotes > Bacteria > Cyanobacteriota > Prochlorococcus)
The steps and any description are KEGG's general ones. This genome's genes are matched to them by orthology.
Class: Environmental Information Processing > Membrane transport

Gram-negative bacteria secrete a wide range of proteins whose functions include biogenesis of organelles, such as pilli and flagella, nutrient acquisition, virulence, and efflux of drugs and other toxins. Six distinct secretion systems have been shown to mediate protein export through the inner and outer membranes of Gram-negative bacteria. These pathways are highly conserved throughout the Gram-negative bacterial species. In Gram-positive bacteria, secreted proteins are commonly translocated across the single membrane by the Sec pathway or the two-arginine (Tat) pathway.

## Genes
- ftsY (NATL1_00091): signal recognition particle docking protein FtsY [K03110]
- NATL1_02821: Hypothetical protein [K03073]
- NATL1_03291: Hypothetical protein [K03116]
- tatC (NATL1_05191): protein secretion component, Tat family [K03118]
- secD (NATL1_09521): preprotein translocase subunit [K03072]
- secF (NATL1_09531): preprotein translocase subunit [K03074]
- yidC (NATL1_16601): Putative inner membrane protein [K03217]
- ffh (NATL1_17061): signal recognition particle protein (SRP54) [K03106; EC 3.6.5.4]
- secG (NATL1_18351): conserved hypothetical protein [K03075]
- secY (NATL1_19851): preprotein translocase SecY subunit [K03076]
- secA (NATL1_20951): Hypothetical protein [K03070; EC 7.4.2.8]
- NATL1_21011: ATPase [K11004]
- NATL1_21021: leukotoxin secretion protein-like protein [K11003]

## Compounds on the reference map, across all species
ATP
